One subsystem of EMBL GEMs Lascolabacillus massiliensis SIT8, a genome-scale metabolic model of Lascolabacillus massiliensis SIT8: 6 reactions and 5 genes.
The model file names no subsystems; reactions are grouped by the subsystem or pathway that their identifiers have in BiGG, VMH, KEGG or MetaCyc, so a group may be only a fragment of its pathway.

1. Agmatine deaminase, EC 3.5.3.12
   Agmatine + H2O -> H+ + Ammonium + N-Carbamoylputrescine  (cytosol)
   Genes: WP_045090103.1

2. N-carbamoylputrescine amidohydrolase
   2 H+ + 2 H2O + N-Carbamoylputrescine -> Bicarbonate + Ammonium + Putrescine  (cytosol)
   Genes: WP_053825981.1

3. Allantoinase, EC 3.5.2.5
   Allantoin + H2O -> Allantoate + H+  (cytosol)
   Genes: WP_053825964.1

4. GLYCL 2, EC 2.1.2.10
   CO2 + 5,10-Methylenetetrahydrofolate + NADH + Ammonium -> Glycine + NAD+ + 5,6,7,8-Tetrahydrofolate  (cytosol)
   Genes: WP_045090054.1

5. Nitric Oxide reductase (cytochrome b) periplasmic
   Menaquinol 8 [cytosol] + 2 Nitric oxide [periplasm] -> Menaquinone 8 [cytosol] + H2O [periplasm] + Nitrous oxide [periplasm]
   Genes: WP_053825969.1

6. Ureidoglycolate hydrolase, EC 3.5.3.19
   2 H+ + H2O + (-)-Ureidoglycolate -> CO2 + Glyoxylate + 2 Ammonium  (cytosol)

Subsystem: Nitrogen metabolism